AGORA2 Bifidobacterium adolescentis L2 32: NAD metabolism
Organism: Bifidobacterium adolescentis L2 32
12 reactions and 17 genes.

1. NAD Kinase, EC 2.7.1.23
   ATP + Nicotinamide adenine dinucleotide => ADP + proton + Nicotinamide adenine dinucleotide phosphate  (cytosol)
   Genes: BIFADO_RS08060

2. NAD kinase (dTTP), EC 2.7.1.23
   dTTP + Nicotinamide adenine dinucleotide => dTDP + proton + Nicotinamide adenine dinucleotide phosphate  (cytosol)
   Genes: BIFADO_RS08060

3. nicotinamide-nucleotide adenylyltransferase, EC 2.7.7.1, 2.7.7.18
   ATP + proton + NMN => Nicotinamide adenine dinucleotide + Diphosphate  (cytosol)
   Genes: BIFADO_RS07925

4. NMN phosphatase, EC 3.1.3.2
   ADP + proton + NMN => ATP + N-Ribosylnicotinamide  (cytosol)
   Genes: BIFADO_RS03500

5. nicotinamidase, EC 3.5.1.19
   Water + Nicotinamide => Nicotinate + Ammonium  (cytosol)
   Genes: WP_003807065.1 or WP_003809159.1 or BIFADO_RS05690 or BIFADO_RS01460

6. NAPRTase, EC 2.4.2.11
   proton + Nicotinate + 5-Phospho-alpha-D-ribose 1-diphosphate => Nicotinate D-ribonucleotide + Diphosphate  (cytosol)
   Genes: BIFADO_RS02820 or WP_034984159.1

7. Nicotinate-Nucleotide Adenylyltransferase, EC 2.7.7.1, 2.7.7.18
   ATP + proton + Nicotinate D-ribonucleotide => Deamino-NAD+ + Diphosphate  (cytosol)
   Genes: 411481.5.1541.peg

8. NAD synthase (nh3), EC 6.3.1.5, 6.3.5.1
   ATP + Deamino-NAD+ + Ammonium => AMP + proton + Nicotinamide adenine dinucleotide + Diphosphate  (cytosol)
   Genes: 411481.5.1645.peg

9. NAD Synthase (Glutamine-Hydrolysing), EC 6.3.5.1
   ATP + Deamino-NAD+ + L-glutamine + Water => AMP + L-glutamate + proton + Nicotinamide adenine dinucleotide + Diphosphate  (cytosol)
   Genes: BIFADO_RS08430 or WP_003808585.1

10. Nicotinate-nucleotide dimethylbenzimidazole phosphoribosyltransferase, EC 2.4.2.21
   5,6-Dimethylbenzimidazole + Nicotinate D-ribonucleotide => N1-(5-Phospho-alpha-D-ribosyl)-5,6-dimethylbenzimidazole + proton + Nicotinate  (cytosol)

11. NAD(P) transhydrogenase (B-specific), EC 1.6.1.1
   Nicotinamide adenine dinucleotide + Nicotinamide adenine dinucleotide phosphate - reduced <=> Nicotinamide adenine dinucleotide - reduced + Nicotinamide adenine dinucleotide phosphate  (cytosol)
   Genes: (BIFADO_RS06360 or BIFADO_RS06365) or (BIFADO_RS06355 or WP_003809430.1)

12. NAD(P) transhydrogenase, EC 1.6.1.1
   2 proton [extracellular space] + Nicotinamide adenine dinucleotide - reduced [cytosol] + Nicotinamide adenine dinucleotide phosphate [cytosol] => 2 proton [cytosol] + Nicotinamide adenine dinucleotide [cytosol] + Nicotinamide adenine dinucleotide phosphate - reduced [cytosol]
   Genes: (WP_003809430.1 or BIFADO_RS06355) and (BIFADO_RS06360 or BIFADO_RS06365)